Ubiquinone and other terpenoid-quinone biosynthesis in Prevotella sp. CAG:732 (metagenomic species pangenome msp_0078)
Subsystem of Gut microbiome atlas model msp_0078, a genome-scale metabolic model of Prevotella sp. CAG:732 (metagenomic species pangenome msp_0078). It holds 22 reactions.
The model file names no subsystems; reactions are grouped by the subsystem or pathway that their identifiers have in BiGG, VMH, KEGG or MetaCyc, so a group may be only a fragment of its pathway.

1. L-Tyrosine:2-oxoglutarate aminotransferase (rxn00527), EC 2.6.1.1, 2.6.1.1, 2.6.1.9, 2.6.1.5, 2.6.1.57, 2.6.1.9
   2-Oxoglutarate + L-Tyrosine <=> L-Glutamate + p-hydroxyphenylpyruvate  (cytosol)

2. 4-Coumarate:CoA ligase (AMP-forming) (rxn01182), EC 6.2.1.12
   ATP + CoA + H+ + 4-Coumarate => PPi + AMP + 4-Coumaroyl-CoA  (cytosol)

3. Chorismate hydroxymutase (rxn01258), EC 5.4.4.2, 5.4.99.6
   Chorismate <=> Isochorismate  (cytosol)

4. 2-succinyl-5-enolpyruvyl-6-hydroxy-3-cyclohexene-1-carboxylate (rxn11702), EC 2.2.1.9
   2-Oxoglutarate + H+ + Isochorismate => CO2 + 2-Succinyl-5-enolpyruvyl-6-hydroxy-3-cyclohexene-1-carboxylate  (cytosol)

5. 2-succinyl-6-hydroxy-2,4-cyclohexadiene-1-carboxylate synthase (rxn11703), EC 4.2.99.20
   2-Succinyl-5-enolpyruvyl-6-hydroxy-3-cyclohexene-1-carboxylate => Pyruvate + SHCHC  (cytosol)

6. O-succinylbenzoate-CoA synthase (rxn02832), EC 4.2.1.-, 4.2.1.113
   SHCHC => H2O + Succinylbenzoate  (cytosol)

7. O-Succinylbenzoate:CoA ligase (AMP-forming) (rxn02831), EC 6.2.1.26
   ATP + CoA + H+ + Succinylbenzoate => PPi + AMP + Succinylbenzoyl-CoA  (cytosol)

8. rxn05024, EC 4.1.3.36
   H+ + Succinylbenzoyl-CoA => H2O + 1,4-Dihydroxy-2-naphthoyl-CoA  (cytosol)

9. rxn05023, EC 3.1.2.-
   H2O + 1,4-Dihydroxy-2-naphthoyl-CoA => CoA + H+ + 1-4-Dihydroxy-2-naphthoate  (cytosol)

10. rxn04673, EC 2.5.1.-
   1-4-Dihydroxy-2-naphthoate + Phytyl diphosphate => CO2 + PPi + H+ + Demethylphylloquinone  (cytosol)

11. rxn04674, EC 2.1.1.-
   S-Adenosyl-L-methionine + Demethylphylloquinone => S-Adenosyl-homocysteine + H+ + Vitamin K1  (cytosol)

12. S-adenosyl-L-methionine:2-nonaprenyl-3-methyl-5-hydroxy-6-methoxy- (rxn05003), EC 2.1.1.64
   S-Adenosyl-L-methionine + 3-Demethylubiquinone-9 <=> S-Adenosyl-homocysteine + Ubiquinone-9  (cytosol)

13. 3-demethylubiquinone-9 3-o-methyltransferase (rxn11946), EC 2.1.1.64
   S-Adenosyl-L-methionine + 2-Octaprenyl-3-methyl-5-hydroxy-6-methoxy-1,4-benzoquinone <=> S-Adenosyl-homocysteine + Ubiquinone-8  (cytosol)

14. 2-hexaprenyl-3-methyl-5-hydroxy-6-methoxy-1,4-benzoquinone methyltransferase, mitochondrial (rxn13186), EC 2.1.1.114
   S-Adenosyl-L-methionine + 2-Hexaprenyl-3-methyl-5-hydroxy-6-methoxy-1,4-benzoquinone <=> S-Adenosyl-homocysteine + H+ + Ubiquinone-6  (cytosol)

15. S-adenosyl-L-methionine:3-polyprenylcatechol 1-O-methyltransferase (rxn14029), EC 2.1.1.-
   S-Adenosyl-L-methionine + 3-Polyprenylcatechol <=> S-Adenosyl-homocysteine + 2-Polyprenyl-6-methoxyphenol  (cytosol)

16. S-adenosyl-L-methionine:3-Polyprenyl-4,5-dihydroxylate5-O-methyltransferase (rxn14042), EC 2.1.1.114
   S-Adenosyl-L-methionine + 3-Polyprenyl-4,5-dihydroxybenzoate <=> S-Adenosyl-homocysteine + 3-Polyprenyl-4-hydroxy-5-methoxybenzoate  (cytosol)

17. S-adenosyl-L-methionine:3-hexaprenyl-4,5-dihydroxylate (rxn03224), EC 2.1.1.114
   S-Adenosyl-L-methionine + 3-Hexaprenyl-4,5-dihydroxybenzoate => S-Adenosyl-homocysteine + H+ + 3-Hexaprenyl-4-hydroxy-5-methoxybenzoate  (cytosol)

18. Octaprenyl-hydroxybenzoate decarboxylase (rxn03393), EC 4.1.1.-
   H+ + 3-Octaprenyl-4-hydroxybenzoate => CO2 + 2-Octaprenylphenol  (cytosol)

19. 2-octaprenyl-6-hydroxyphenol methylase (rxn03395), EC 2.1.1.64
   S-Adenosyl-L-methionine + 2-Octaprenyl-6-hydroxyphenol => S-Adenosyl-homocysteine + H+ + 2-Octaprenyl-6-methoxyphenol  (cytosol)

20. rxn03397, EC 2.1.1.-
   S-Adenosyl-L-methionine + 2-Octaprenyl-6-methoxy-1,4-benzoquinone => S-Adenosyl-homocysteine + H+ + 2-Octaprenyl-3-methyl-6-methoxy-1,4-benzoquinone  (cytosol)

21. s-adenosylmethione:2-demethylmenaquinol methyltransferase (rxn06831), EC 2.1.1.-
   S-Adenosyl-L-methionine + H+ + 2dmmq7 => S-Adenosyl-homocysteine + mql7  (cytosol)

22. rxn11642, EC 4.1.1.-
   CO2 + 2-Polyprenylphenol <=> H+ + 4-Hydroxy-3-polyprenylbenzoate  (cytosol)